AGORA2 Pseudomonas mendocina NBRC 14162: Glycine, serine, alanine, and threonine metabolism
Organism: Pseudomonas mendocina NBRC 14162
21 reactions and 38 genes.
Reactions are grouped by the subsystem they have in other AGORA2 strains.

1. aspartate kinase, irreversible (ASPKi)
   L-aspartate + ATP -> 4-Phospho-L-aspartate + ADP  (cytoplasm)
   Genes: PME1_RS09680

2. aspartate-semialdehyde dehydrogenase (ASAD), EC 1.2.1.11
   L-Aspartate 4-semialdehyde + Nicotinamide adenine dinucleotide phosphate + hydrogenphosphate <-> 4-Phospho-L-aspartate + proton + Nicotinamide adenine dinucleotide phosphate - reduced  (cytoplasm)
   Genes: PME1_RS10880 or PME1_RS08600 or PME1_RS10885

3. Choline sulfate sulfohydrolase (CHOLSH), EC 3.1.6.6
   Choline sulfate + Water -> Choline + proton + sulfate  (cytoplasm)
   Genes: PME1_RS01360

4. choline dehydrogenase (CHOLD), EC 1.1.1.-, 1.1.1.1
   Choline + Nicotinamide adenine dinucleotide -> betaine aldehyde + proton + Nicotinamide adenine dinucleotide - reduced  (cytoplasm)
   Genes: PME1_RS03550 or PME1_RS15005

5. betaine-aldehyde dehydrogenase (BETALDHx), EC 1.2.1.8
   betaine aldehyde + Water + Nicotinamide adenine dinucleotide -> glycine betaine + 2 proton + Nicotinamide adenine dinucleotide - reduced  (cytoplasm)
   Genes: PME1_RS03555

6. betaine-aldehyde dehydrogenase (BETALDHy), EC 1.2.1.8
   betaine aldehyde + Water + Nicotinamide adenine dinucleotide phosphate -> glycine betaine + 2 proton + Nicotinamide adenine dinucleotide phosphate - reduced  (cytoplasm)
   Genes: PME1_RS03555

7. homoserine dehydrogenase (NADH) (HSDx), EC 1.1.1.3
   L-homoserine + Nicotinamide adenine dinucleotide <-> L-Aspartate 4-semialdehyde + proton + Nicotinamide adenine dinucleotide - reduced  (cytoplasm)
   Genes: PME1_RS14920

8. homoserine dehydrogenase (NADPH) (HSDy), EC 1.1.1.3
   L-homoserine + Nicotinamide adenine dinucleotide phosphate <-> L-Aspartate 4-semialdehyde + proton + Nicotinamide adenine dinucleotide phosphate - reduced  (cytoplasm)
   Genes: PME1_RS14920

9. homoserine kinase (HSK), EC 2.7.1.39
   ATP + L-homoserine -> ADP + proton + O-phosphonato-L-homoserine(2-)  (cytoplasm)
   Genes: PME1_RS12080 or PME1_RS01785

10. Threonine Synthase (THRS), EC 4.2.3.1
   Water + O-phosphonato-L-homoserine(2-) -> hydrogenphosphate + L-threonine  (cytoplasm)
   Genes: PME1_RS14925

11. Threonine aldolase (THRAi)
   L-threonine -> Acetaldehyde + Glycine  (cytoplasm)
   Genes: PME1_RS09670 or PME1_RS17765

12. glycine-cleavage complex (GCCa), EC 1.4.4.2
   Glycine + proton + Lipoylprotein -> S-Aminomethyldihydrolipoylprotein + Carbon dioxide  (cytoplasm)
   Genes: PME1_RS07845

13. glycine cleavage complex (GCCb), EC 2.1.2.10
   S-Aminomethyldihydrolipoylprotein + 5,6,7,8-Tetrahydrofolate -> Dihydrolipolprotein + 5,10-Methylenetetrahydrofolate + Ammonium  (cytoplasm)
   Genes: (PME1_RS02925 or PME1_RS07835) and (PME1_RS07850 or PME1_RS02930)

14. glycine-cleavage complex (GCCc), EC 1.8.1.4
   Dihydrolipolprotein + Nicotinamide adenine dinucleotide -> proton + Lipoylprotein + Nicotinamide adenine dinucleotide - reduced  (cytoplasm)
   Genes: (PME1_RS07845 and (PME1_RS07850 or PME1_RS02930)) or unknown genes and (PME1_RS02930 or PME1_RS07850))

15. Glycine Hydroxymethyltransferase, Reversible (GHMT2r), EC 2.1.2.1
   L-serine + 5,6,7,8-Tetrahydrofolate <-> Glycine + Water + 5,10-Methylenetetrahydrofolate  (cytoplasm)
   Genes: PME1_RS08685 or PME1_RS17755 or PME1_RS05315 or PME1_RS05270 or PME1_RS07840

16. L-Threonine Deaminase (THRD_L), EC 4.3.1.19
   L-threonine -> 2-Oxobutanoate + Ammonium  (cytoplasm)
   Genes: PME1_RS01215 or PME1_RS18275 or PME1_RS20455

17. 3-Phospho-D-glycerateNAD+ 2-oxidoreductase (PGCDr), EC 1.1.1.95
   3-Phospho-D-glycerate + Nicotinamide adenine dinucleotide <-> 3-phosphonatooxypyruvate(3-) + proton + Nicotinamide adenine dinucleotide - reduced  (cytoplasm)
   Genes: PME1_RS22260 or PME1_RS06970 or PME1_RS07175 or PME1_RS18335

18. Phosphoserine Transaminase (PSERT), EC 2.6.1.52
   3-phosphonatooxypyruvate(3-) + L-glutamate -> 2-Oxoglutarate + O-Phospho-L-serine  (cytoplasm)
   Genes: PME1_RS10650

19. Phosphoserine Phosphatase (L-Serine) (PSP_L), EC 3.1.3.3
   Water + O-Phospho-L-serine -> hydrogenphosphate + L-serine  (cytoplasm)
   Genes: PME1_RS04420 or PME1_RS12080 or PME1_RS07755 or PME1_RS18265

20. sarcosine oxidase (SARCOX), EC 1.5.3.1
   Water + O2 + Sarcosine -> formaldehyde + Glycine + Hydrogen peroxide  (cytoplasm)
   Genes: PME1_RS17740 and PME1_RS17750

21. d_Serine deaminase (SERD_D), EC 4.3.1.18
   D-serine -> Ammonium + Pyruvate  (cytoplasm)
   Genes: PME1_RS15735